Galactose metabolism in Bifidobacterium longum longum JDM301
Subsystem of AGORA2 Bifidobacterium longum longum JDM301, a genome-scale metabolic model of Bifidobacterium longum longum JDM301, version 2.01. It holds 7 reactions and 13 genes.

1. b-galactosidase (LACZ), EC 3.2.1.23
   H2O + Lactose → D-Galactose + D-glucose  (cytosol)
   Genes: 759350.9.peg.774 or 759350.9.peg.431 or 759350.9.peg.542 or 759350.9.peg.1989 or 759350.9.peg.1568 or 759350.9.peg.777 or 759350.9.peg.1973
   MetaNetX MNXR93705

2. Galactokinase (GALK), EC 2.7.1.6
   ATP + D-Galactose → ADP + D-galactopyranose 1-phosphate + H+  (cytosol)
   Genes: 759350.9.peg.470
   MetaNetX MNXR32659

3. Galactose-1-Phosphate Uridylyltransferase (GALT), EC 2.7.7.10, 2.7.7.64
   D-galactopyranose 1-phosphate + H+ + UTP ⇌ Diphosphate + UDP-D-galactose(2-)  (cytosol)
   Genes: 759350.9.peg.469
   Rhea 14212; KEGG R00502; MetaNetX MNXR100014

4. UDPglucose 4-Epimerase (UDPG4E), EC 5.1.3.2
   UDPglucose ⇌ UDP-D-galactose(2-)  (cytosol)
   Genes: 759350.9.peg.1733 or 759350.9.peg.1587 or 759350.9.peg.1696
   KEGG R00291; MetaNetX MNXR105057

5. UDPglucose-Hexose-1-Phosphate Uridylyltransferase (UGLT), EC 2.7.7.12
   D-galactopyranose 1-phosphate + UDPglucose ⇌ D-Glucose 1-phosphate + UDP-D-galactose(2-)  (cytosol)
   KEGG R00955; MetaNetX MNXR105090

6. UTP-Glucose-1-Phosphate Uridylyltransferase (GALU), EC 2.7.7.9
   D-Glucose 1-phosphate + H+ + UTP ⇌ Diphosphate + UDPglucose  (cytosol)
   Genes: 759350.9.peg.1067
   MetaNetX MNXR69105

7. Tagatose-bisphosphate aldolase (TGBPA), EC 4.1.2.40
   D-Tagatose 1,6-biphosphate ⇌ Dihydroxyacetone phosphate + Glyceraldehyde 3-phosphate  (cytosol)
   MetaNetX MNXR51075